Arginine and proline metabolism in Hominimerdicola alba 7 = DSM 20455
Subsystem of KBase model GCF_000179635.2, a genome-scale metabolic model of Hominimerdicola alba 7 = DSM 20455. It holds 13 reactions and 13 genes.
The model file names no subsystems; reactions are grouped by the subsystem or pathway that their identifiers have in BiGG, VMH, KEGG or MetaCyc, so a group may be only a fragment of its pathway.

1. N2-Acetyl-L-ornithine:2-oxoglutarate aminotransferase, EC 2.6.1.11
   2-Oxoglutarate + N-Acetylornithine <=> L-Glutamate + 2-Acetamido-5-oxopentanoate  (cytosol)
   Genes: RUMAL_RS10535

2. ATP:L-glutamate 5-phosphotransferase, EC 2.7.2.11
   ATP + L-Glutamate <=> ADP + L-Glutamyl 5-phosphate  (cytosol)
   Genes: RUMAL_RS19745 and RUMAL_RS14995

3. L-glutamate-5-semialdehyde:NADP+ 5-oxidoreductase (phosphorylating), EC 1.2.1.41
   NADPH + H+ + L-Glutamyl 5-phosphate => NADP + Phosphate + L-Glutamate5-semialdehyde  (cytosol)
   Genes: RUMAL_RS14975

4. L-glutamate 5-semialdehyde dehydratase (spontaneous)
   L-Glutamate5-semialdehyde => H2O + H+ + 1-Pyrroline-5-carboxylate  (cytosol)

5. L-Proline:NADP+ 5-oxidoreductase, EC 1.5.1.2
   NADP + L-Proline <=> NADPH + 2 H+ + 1-Pyrroline-5-carboxylate  (cytosol)
   Genes: RUMAL_RS12615

6. L-Proline:NAD+ 5-oxidoreductase, EC 1.5.1.2
   NAD + L-Proline <=> NADH + 2 H+ + 1-Pyrroline-5-carboxylate  (cytosol)
   Genes: RUMAL_RS12615

7. Acetyl-CoA:L-glutamate N-acetyltransferase, EC 2.3.1.1
   Acetyl-CoA + L-Glutamate => CoA + H+ + N-Acetyl-L-glutamate  (cytosol)
   Genes: RUMAL_RS10505 and RUMAL_RS20440

8. N2-Acetyl-L-ornithine:L-glutamate N-acetyltransferase, EC 2.3.1.35
   L-Glutamate + N-Acetylornithine <=> Ornithine + N-Acetyl-L-glutamate  (cytosol)
   Genes: RUMAL_RS10505

9. Carbamoyl-phosphate:L-ornithine carbamoyltransferase, EC 2.1.3.3
   Ornithine + Carbamoylphosphate => Phosphate + H+ + Citrulline  (cytosol)
   Genes: RUMAL_RS10545

10. ATP:N-acetyl-L-glutamate 5-phosphotransferase, EC 2.7.2.8
   ATP + N-Acetyl-L-glutamate <=> ADP + n-acetylglutamyl-phosphate  (cytosol)
   Genes: RUMAL_RS10520

11. N-acetyl-L-glutamate-5-semialdehyde:NADP+ 5-oxidoreductase (phosphrylating), EC 1.2.1.38
   NADPH + H+ + n-acetylglutamyl-phosphate => NADP + Phosphate + 2-Acetamido-5-oxopentanoate  (cytosol)
   Genes: RUMAL_RS10495

12. L-arginine carboxy-lyase (agmatine-forming), EC 4.1.1.19
   L-Arginine + H+ => CO2 + Agmatine  (cytosol)
   Genes: RUMAL_RS06200 and RUMAL_RS14030

13. Agmatine amidinohydrolase, EC 3.5.3.11
   H2O + Agmatine => Urea + Putrescine  (cytosol)
   Genes: RUMAL_RS06240

Genes: RUMAL_RS19745, RUMAL_RS14995, RUMAL_RS10505, RUMAL_RS20440, RUMAL_RS10535, RUMAL_RS06200, RUMAL_RS14030, RUMAL_RS10520, RUMAL_RS12615, RUMAL_RS06240, RUMAL_RS14975, RUMAL_RS10495, RUMAL_RS10545